A KEGG organism pathway
Organism: Myxine glutinosa (Atlantic hagfish)
The steps and any description are KEGG's general ones. This genome's genes are matched to them by orthology.
Only part of this genome's gene assignments is listed here.

Reaction sequence 1 (genes listed for only part of it)
1) Palmitoyl-CoA => trans-Hexadec-2-enoyl-CoA. Palmitoyl-CoA + FAD <=> trans-Hexadec-2-enoyl-CoA + FADH2 (R01279, EC 1.3.3.6). Catalysed by acyl-CoA oxidase: ACOX3 (137418466), ACOX1 (137430171).
2) trans-Hexadec-2-enoyl-CoA <=> (S)-3-Hydroxyhexadecanoyl-CoA. Reaction R04738.
3) (S)-3-Hydroxyhexadecanoyl-CoA <=> 3-Oxopalmitoyl-CoA. Reaction R04737.
4) 3-Oxopalmitoyl-CoA <=> Tetradecanoyl-CoA + Acetyl-CoA. Tetradecanoyl-CoA + Acetyl-CoA <=> CoA + 3-Oxopalmitoyl-CoA (R03991, EC 2.3.1.16). Catalysed by acetyl-CoA acyltransferase 2: ACAA2 (137436441).
5) Tetradecanoyl-CoA => trans-Tetradec-2-enoyl-CoA. Tetradecanoyl-CoA + FAD <=> trans-Tetradec-2-enoyl-CoA + FADH2 (R03990, EC 1.3.3.6). Catalysed by acyl-CoA oxidase: ACOX3, ACOX1.
6) trans-Tetradec-2-enoyl-CoA <=> (S)-3-Hydroxytetradecanoyl-CoA. Reaction R04740.
7) (S)-3-Hydroxytetradecanoyl-CoA <=> 3-Oxotetradecanoyl-CoA. Reaction R04739.
8) 3-Oxotetradecanoyl-CoA <=> Lauroyl-CoA + Acetyl-CoA. Lauroyl-CoA + Acetyl-CoA <=> CoA + 3-Oxotetradecanoyl-CoA (R03858, EC 2.3.1.16). Catalysed by acetyl-CoA acyltransferase 2: ACAA2.
9) Lauroyl-CoA => 2-trans-Dodecenoyl-CoA. Lauroyl-CoA + FAD <=> 2-trans-Dodecenoyl-CoA + FADH2 (R03857, EC 1.3.3.6). Catalysed by acyl-CoA oxidase: ACOX3, ACOX1.
10) 2-trans-Dodecenoyl-CoA <=> (S)-3-Hydroxydodecanoyl-CoA. Reaction R04170.
11) (S)-3-Hydroxydodecanoyl-CoA <=> 3-Oxododecanoyl-CoA. Reaction R04741.
12) 3-Oxododecanoyl-CoA <=> Decanoyl-CoA + Acetyl-CoA. Decanoyl-CoA + Acetyl-CoA <=> CoA + 3-Oxododecanoyl-CoA (R04742, EC 2.3.1.16). Catalysed by acetyl-CoA acyltransferase 2: ACAA2.
13) Decanoyl-CoA => trans-Dec-2-enoyl-CoA. Decanoyl-CoA + FAD <=> trans-Dec-2-enoyl-CoA + FADH2 (R04754, EC 1.3.3.6). Catalysed by acyl-CoA oxidase: ACOX3, ACOX1.
14) trans-Dec-2-enoyl-CoA <=> (S)-Hydroxydecanoyl-CoA. Reaction R04744.
15) (S)-Hydroxydecanoyl-CoA <=> 3-Oxodecanoyl-CoA. Reaction R04743.
16) 3-Oxodecanoyl-CoA <=> Octanoyl-CoA + Acetyl-CoA. Octanoyl-CoA + Acetyl-CoA <=> CoA + 3-Oxodecanoyl-CoA (R03778, EC 2.3.1.16). Catalysed by acetyl-CoA acyltransferase 2: ACAA2.
17) Octanoyl-CoA => trans-Oct-2-enoyl-CoA. Octanoyl-CoA + FAD <=> trans-Oct-2-enoyl-CoA + FADH2 (R03777, EC 1.3.3.6). Catalysed by acyl-CoA oxidase: ACOX3, ACOX1.
18) trans-Oct-2-enoyl-CoA <=> (S)-3-Hydroxyoctanoyl-CoA. Reaction R04746.
19) (S)-3-Hydroxyoctanoyl-CoA <=> 3-Oxooctanoyl-CoA. Reaction R04745.
20) 3-Oxooctanoyl-CoA <=> Hexanoyl-CoA + Acetyl-CoA. Hexanoyl-CoA + Acetyl-CoA <=> CoA + 3-Oxooctanoyl-CoA (R04747, EC 2.3.1.16). Catalysed by acetyl-CoA acyltransferase 2: ACAA2.
21) Hexanoyl-CoA => trans-Hex-2-enoyl-CoA. Hexanoyl-CoA + FAD <=> trans-Hex-2-enoyl-CoA + FADH2 (R04751, EC 1.3.3.6). Catalysed by acyl-CoA oxidase: ACOX3, ACOX1.
22) trans-Hex-2-enoyl-CoA <=> (S)-Hydroxyhexanoyl-CoA. Reaction R04749.
23) (S)-Hydroxyhexanoyl-CoA <=> 3-Oxohexanoyl-CoA. Reaction R04748.
24) 3-Oxohexanoyl-CoA <=> Butanoyl-CoA + Acetyl-CoA. Acetyl-CoA + Butanoyl-CoA <=> CoA + 3-Oxohexanoyl-CoA (R01177, EC 2.3.1.16). Catalysed by acetyl-CoA acyltransferase 2: ACAA2.
25) Butanoyl-CoA <=> Crotonoyl-CoA. Butanoyl-CoA + FAD <=> FADH2 + Crotonoyl-CoA (R01175, EC 1.3.3.6). Catalysed by acyl-CoA oxidase: ACOX3, ACOX1.
26) Crotonoyl-CoA <=> (S)-3-Hydroxybutanoyl-CoA. Reaction R03026.
27) (S)-3-Hydroxybutanoyl-CoA <=> Acetoacetyl-CoA. Reaction R01975.
28) Acetoacetyl-CoA <=> Acetyl-CoA. 2 Acetyl-CoA <=> CoA + Acetoacetyl-CoA (R00238, EC 2.3.1.16). Catalysed by acetyl-CoA acyltransferase 2: ACAA2.

Further reactions
- (6Z,9Z,12Z,15Z,18Z,21Z)-Tetracosahexaenoyl-CoA => (2E,6Z,9Z,12Z,15Z,18Z,21Z)-Tetracosaheptaenoyl-CoA. (6Z,9Z,12Z,15Z,18Z,21Z)-Tetracosahexaenoyl-CoA + Oxygen <=> (2E,6Z,9Z,12Z,15Z,18Z,21Z)-Tetracosaheptaenoyl-CoA + Hydrogen peroxide (R07934, EC 1.3.3.6). Catalysed by acyl-CoA oxidase: ACOX3, ACOX1.
- (6Z,9Z,12Z,15Z,18Z)-Tetracosapentaenoyl-CoA => (2E,6Z,9Z,12Z,15Z,18Z)-Tetracosahexaenoyl-CoA. (6Z,9Z,12Z,15Z,18Z)-Tetracosapentaenoyl-CoA + Oxygen <=> (2E,6Z,9Z,12Z,15Z,18Z)-Tetracosahexaenoyl-CoA + Hydrogen peroxide (R07950, EC 1.3.3.6). Catalysed by acyl-CoA oxidase: ACOX3, ACOX1.
- Palmitoyl-CoA => Hexadecanoic acid. Palmitoyl-CoA + H2O <=> CoA + Hexadecanoic acid (R01274, EC 3.1.2.22). Catalysed by palmitoyl-protein thioesterase: LOC137436705 (137436705).

Name of this pathway: Fatty acid metabolism - Myxine glutinosa (Atlantic hagfish)
KEGG pathway mglt01212
Class: Pathway map
